Polyamine metabolism in an organism or community that the file does not name
Subsystem of Ectocarpus_orthofinder (natJimenez/eukaryo_methods), a genome-scale metabolic model of an organism or community that the file does not name. It holds 6 reactions and 4 genes.

reaction | equation | compartment | EC | gene rule | PMID
AGDIn: agmatine deiminase, nucleus | Agmatine + H2O + H+ -> N-carbamoylputrescine + Ammonium | nucleus | 3.5.3.12 | CBJ27089.1 | -
ARDC: arginine decarboxylase, mitochondrial | L-Arginine + H+ -> Agmatine + CO2 | mitochondria | - | CBJ27997.1 | -
AGDI: agmatine deiminase, mitochondria | Agmatine + H2O + H+ -> N-carbamoylputrescine + Ammonium | mitochondria | 3.5.3.12 | CBJ27089.1 | -
CMPA: N-carbamoylputrescine amidase | N-carbamoylputrescine + H2O + H+ -> Putrescine + CO2 + Ammonium | mitochondria | 3.5.1.53 | CBN74568.1 | -
ORDC: ornithine decarboxylase | L-Ornithine + H+ -> Putrescine + CO2 | cytosol | - | (CBJ26895.1) or (CBJ26895.1) or (CBJ26895.1) or (CBJ26895.1) or (CBJ26895.1) or (CBJ26895.1) | -
ORDCh: ornithine decarboxylase, chloroplast | L-Ornithine + H+ -> Putrescine + CO2 | chloroplast | 4.1.1.17 | (CBJ26895.1) or (CBJ26895.1) or (CBJ26895.1) or (CBJ26895.1) or (CBJ26895.1) or (CBJ26895.1) | -